A KEGG organism pathway
Organism: Treponema pallidum subsp. pallidum Nichols (Prokaryotes > Bacteria > Spirochaetota > Treponema)
Projected from a reference pathway through KEGG orthologs, so not all of it need apply to this organism.

[Reaction sequence 1]
1. L-Glutamate => L-Glutamyl 5-phosphate. ATP + L-Glutamate <=> ADP + L-Glutamyl 5-phosphate (R00239, EC 2.7.2.11). Catalysed by glutamate 5-kinase: TP_0351.
2. L-Glutamyl 5-phosphate => L-Glutamate 5-semialdehyde. L-Glutamate 5-semialdehyde + Orthophosphate + NADP+ <=> L-Glutamyl 5-phosphate + NADPH + H+ (R03313, EC 1.2.1.41). Catalysed by glutamate-5-semialdehyde dehydrogenase: TP_0350.
3. L-Glutamate 5-semialdehyde => (S)-1-Pyrroline-5-carboxylate. L-Glutamate 5-semialdehyde <=> (S)-1-Pyrroline-5-carboxylate + H2O (R03314). Non-enzymatic.
4. (S)-1-Pyrroline-5-carboxylate => L-Proline. L-Proline + NADP+ <=> (S)-1-Pyrroline-5-carboxylate + NADPH + H+ (R01251, EC 1.5.1.2). Catalysed by pyrroline-5-carboxylate reductase: TP_0797.

[Reaction sequence 2 (genes listed for only part of it)]
1. Glycerone phosphate <=> D-Glyceraldehyde 3-phosphate. D-Glyceraldehyde 3-phosphate <=> Glycerone phosphate (R01015, EC 5.3.1.1). Catalysed by triosephosphate isomerase (TIM): TP_0537.
2. D-Glyceraldehyde 3-phosphate <=> 3-Phospho-D-glyceroyl phosphate. D-Glyceraldehyde 3-phosphate + Orthophosphate + NAD+ <=> 3-Phospho-D-glyceroyl phosphate + NADH + H+ (R01061, EC 1.2.1.12). Catalysed by glyceraldehyde 3-phosphate dehydrogenase (phosphorylating): TP_0844.
3. 3-Phospho-D-glyceroyl phosphate <=> 3-Phospho-D-glycerate. ATP + 3-Phospho-D-glycerate <=> ADP + 3-Phospho-D-glyceroyl phosphate (R01512, EC 2.7.2.3). Catalysed by phosphoglycerate kinase: TP_0538.
4. 3-Phospho-D-glycerate <=> 2-Phospho-D-glycerate. 2-Phospho-D-glycerate <=> 3-Phospho-D-glycerate (R01518, EC 5.4.2.11). Catalysed by 2,3-bisphosphoglycerate-dependent phosphoglycerate mutase: TP_0168.
5. 2-Phospho-D-glycerate <=> Phosphoenolpyruvate. 2-Phospho-D-glycerate <=> Phosphoenolpyruvate + H2O (R00658, EC 4.2.1.11). Catalysed by enolase 1/2/3: TP_0817.
6. Phosphoenolpyruvate => Pyruvate. Reaction R00200. No gene is listed for this step.

[Reaction sequence 3 (genes listed for only part of it)]
1. D-Fructose 6-phosphate + D-Glyceraldehyde 3-phosphate <=> D-Erythrose 4-phosphate + D-Xylulose 5-phosphate (R01067, EC 2.2.1.1). Catalysed by transketolase: TP_0560.
2. D-Erythrose 4-phosphate + D-Fructose 6-phosphate <=> Sedoheptulose 7-phosphate + D-Glyceraldehyde 3-phosphate. Reaction R08575. No gene is listed for this step.
3. Sedoheptulose 7-phosphate + D-Glyceraldehyde 3-phosphate <=> D-Ribose 5-phosphate + D-Xylulose 5-phosphate (R01641, EC 2.2.1.1). Catalysed by transketolase: TP_0560.
4. D-Xylulose 5-phosphate <=> D-Ribulose 5-phosphate. D-Ribulose 5-phosphate <=> D-Xylulose 5-phosphate (R01529, EC 5.1.3.1). Catalysed by ribulose-phosphate 3-epimerase: TP_0945.
5. D-Ribulose 5-phosphate <=> D-Ribose 5-phosphate. D-Ribose 5-phosphate <=> D-Ribulose 5-phosphate (R01056, EC 5.3.1.6). Catalysed by ribose 5-phosphate isomerase A: TP_0616.

[Reaction sequence 4 (genes listed for only part of it)]
1. D-Ribulose 5-phosphate + Formaldehyde <=> D-arabino-Hex-3-ulose 6-phosphate. Reaction R05338. No gene is listed for this step.
2. D-arabino-Hex-3-ulose 6-phosphate <=> D-Fructose 6-phosphate. Reaction R05339. No gene is listed for this step.
3. D-Fructose 6-phosphate <=> D-Fructose 1,6-bisphosphate. ATP + D-Fructose 6-phosphate <=> ADP + D-Fructose 1,6-bisphosphate (R00756, EC 2.7.1.11). Catalysed by 6-phosphofructokinase 1: TP_0108.
4. D-Fructose 1,6-bisphosphate <=> D-Glyceraldehyde 3-phosphate. D-Fructose 1,6-bisphosphate <=> Glycerone phosphate + D-Glyceraldehyde 3-phosphate (R01068, EC 4.1.2.13). Catalysed by fructose-bisphosphate aldolase, class II: TP_0662.

[Further reactions]
- L-Methionine => S-Adenosyl-L-methionine. Orthophosphate + Diphosphate + S-Adenosyl-L-methionine <=> ATP + L-Methionine + H2O (R00177, EC 2.5.1.6). Catalysed by S-adenosylmethionine synthetase: TP_0794.
- S-Adenosyl-L-homocysteine => S-Ribosyl-L-homocysteine. S-Adenosyl-L-homocysteine + H2O <=> S-Ribosyl-L-homocysteine + Adenine (R00194, EC 3.2.2.9). Catalysed by adenosylhomocysteine nucleosidase: TP_0170.
- Phenylpyruvate => L-Phenylalanine. L-Phenylalanine + 2-Oxoglutarate <=> Phenylpyruvate + L-Glutamate (R00694, EC 2.6.1.1). Catalysed by aspartate aminotransferase: TP_0223.
- 3-(4-Hydroxyphenyl)pyruvate => L-Tyrosine. L-Tyrosine + 2-Oxoglutarate <=> 3-(4-Hydroxyphenyl)pyruvate + L-Glutamate (R00734, EC 2.6.1.1). Catalysed by aspartate aminotransferase: TP_0223.
- D-Ribose 5-phosphate => 5-Phospho-alpha-D-ribose 1-diphosphate. ATP + D-Ribose 5-phosphate <=> AMP + 5-Phospho-alpha-D-ribose 1-diphosphate (R01049, EC 2.7.6.1). Catalysed by ribose-phosphate pyrophosphokinase: TP_0294.
- L-Aspartate <=> Oxaloacetate. L-Aspartate + 2-Oxoglutarate <=> Oxaloacetate + L-Glutamate (R00355, EC 2.6.1.1). Catalysed by aspartate aminotransferase: TP_0223.
- L-Aspartate => L-Asparagine. ATP + L-Aspartate + Ammonia <=> AMP + Diphosphate + L-Asparagine (R00483, EC 6.3.1.1). Catalysed by aspartate--ammonia ligase: TP_0556.
- L-Glutamine => L-Glutamate. 2 L-Glutamate + NADP+ <=> L-Glutamine + 2-Oxoglutarate + NADPH + H+ (R00114, EC 1.4.1.13). Catalysed by glutamate synthase (NADPH) small chain: TP_0735.
- Glycine <=> L-Serine. 5,10-Methylenetetrahydrofolate + Glycine + H2O <=> Tetrahydrofolate + L-Serine (R00945, EC 2.1.2.1). Catalysed by glycine hydroxymethyltransferase: TP_0329.
- (S)-1-Pyrroline-5-carboxylate => L-Proline. L-Proline + NAD+ <=> (S)-1-Pyrroline-5-carboxylate + NADH + H+ (R01248, EC 1.5.1.2). Catalysed by pyrroline-5-carboxylate reductase: TP_0797.

This pathway is Biosynthesis of amino acids - Treponema pallidum subsp. pallidum Nichols.
KEGG pathway tpa01230
Class: Pathway map

This map presents a modular architecture of the biosynthesis pathways of twenty amino acids, which may be viewed as consisting of the core part and its extensions. The core part is the KEGG module for conversion of three-carbon compounds from glyceraldehyde-3P to pyruvate, together with the pathways around serine and glycine. This KEGG module is the most conserved one in the KEGG MODULE database and is found in almost all the completely sequenced genomes. The extensions are the pathways containing the reaction modules RM001, RM033, RM032, and RM002 for biosynthesis of branched-chain amino acids (left) and basic amino acids (bottom), and the pathways for biosynthesis of histidine and aromatic amino acids (top right). It is interesting to note that the so-called essential amino acids that cannot be synthesized in human and other organisms generally appear in these extensions. Furthermore, the bottom extension of basic amino acids appears to be most divergent containing multiple pathways for lysine biosynthesis and multiple gene sets for arginine biosynthesis.

[Modules complete in this genome]
- PRPP biosynthesis, ribose-5P => PRPP (M00005)
- Proline biosynthesis, glutamate => proline (M00015)
